Cardiolipin Biosynthesis CL(i-13:0/i-12:0/i-14:0/i-13:0) (SMP0057035, PW057956)

Organism: Homo sapiens
Category: Disease

Reactions and transport
1. NADH + Dihydroxyacetone phosphate + Hydrogen Ion => NAD + Glycerol 3-phosphate; catalyst: Glycerol-3-phosphate dehydrogenase [NAD(+)], cytoplasmic (GPD1)
2. Isotridecanoyl-CoA + Glycerol 3-phosphate => Coenzyme A + LPA(i-13:0/0:0); catalyst: Glycerol-3-phosphate acyltransferase 1, mitochondrial (GPAM)
3. LPA(i-13:0/0:0) + Isododecanoyl-CoA => Coenzyme A + PA(i-13:0/i-12:0); catalyst: 1-acyl-sn-glycerol-3-phosphate acyltransferase epsilon (AGPAT5)
4. Cytidine triphosphate + PA(i-13:0/i-12:0) => CDP-DG(i-13:0/i-12:0) + Pyrophosphate; catalyst: Phosphatidate cytidylyltransferase 2 (CDS2); EC 2.7.7.41
5. CDP-DG(i-13:0/i-12:0) + Glycerol 3-phosphate => Cytidine monophosphate + PGP(i-13:0/i-12:0); catalyst: CDP-diacylglycerol--glycerol-3-phosphate 3-phosphatidyltransferase, mitochondrial (PGS1); EC 2.7.8.5
6. Water + PGP(i-13:0/i-12:0) => PG(i-13:0/i-12:0) + Phosphate; catalyst: Phosphatidylglycerophosphatase and protein-tyrosine phosphatase 1 (PTPMT1)
7. CDP-DG(i-14:0/i-13:0) + PG(i-13:0/i-12:0) => Cytidine monophosphate + CL(i-13:0/i-12:0/i-14:0/i-13:0); catalyst: Cardiolipin synthase (CRLS1)

Linked pathways
Glycolysis via Dihydroxyacetone phosphate

Proteins
Phosphatidate cytidylyltransferase 2 (CDS2, O95674); Cardiolipin synthase (CRLS1, Q9UJA2); CDP-diacylglycerol--glycerol-3-phosphate 3-phosphatidyltransferase, mitochondrial (PGS1, Q32NB8); Glycerol-3-phosphate acyltransferase 1, mitochondrial (GPAM, Q9HCL2); Glycerol-3-phosphate dehydrogenase [NAD(+)], cytoplasmic (GPD1, P21695); Phosphatidylglycerophosphatase and protein-tyrosine phosphatase 1 (PTPMT1, Q8WUK0); 1-acyl-sn-glycerol-3-phosphate acyltransferase epsilon (AGPAT5, Q9NUQ2)

Metabolites
CDP-DG(i-13:0/i-12:0); CDP-DG(i-14:0/i-13:0); CL(i-13:0/i-12:0/i-14:0/i-13:0); Coenzyme A; Cytidine monophosphate; Cytidine triphosphate; Dihydroxyacetone phosphate; Glycerol 3-phosphate; Hydrogen Ion; Isododecanoyl-CoA; Isotridecanoyl-CoA; LPA(i-13:0/0:0); NAD; NADH; PA(i-13:0/i-12:0); PG(i-13:0/i-12:0); PGP(i-13:0/i-12:0); Phosphate; Pyrophosphate; Water

Description
Cardiolipin (CL) is an important component of the inner mitochondrial membrane where it constitutes about 20% of the total lipid composition. It is essential for the optimal function of numerous enzymes that are involved in mitochondrial energy metabolism. (Wikipedia) Cardiolipin biosynthesis occurs mainly in the mitochondria, but there also exists an alternative synthesis route for CDP-diacylglycerol that takes place in the endoplasmic reticulum. This second route may supplement this pathway. All membrane-localized enzymes are coloured dark green in the image. First, dihydroxyacetone phosphate (or glycerone phosphate) from glycolysis is used by the cytosolic enzyme glycerol-3-phosphate dehydrogenase [NAD(+)] to synthesize sn-glycerol 3-phosphate. Second, the mitochondrial outer membrane enzyme glycerol-3-phosphate acyltransferase esterifies an acyl-group to the sn-1 position of sn-glycerol 3-phosphate to form 1-acyl-sn-glycerol 3-phosphate (lysophosphatidic acid or LPA). Third, the enzyme 1-acyl-sn-glycerol-3-phosphate acyltransferase converts LPA into phosphatidic acid (PA or 1,2-diacyl-sn-glycerol 3-phosphate) by esterifying an acyl-group to the sn-2 position of the glycerol backbone. PA is then transferred to the inner mitochondrial membrane to continue cardiolipin synthesis. Fourth, magnesium-dependent phosphatidate cytidylyltransferase catalyzes the conversion of PA into CDP-diacylglycerol. Fifth, CDP-diacylglycerol--glycerol-3-phosphate 3-phosphatidyltransferase synthesizes phosphatidylglycerophosphate (PGP). Sixth, phosphatidylglycerophosphatase and protein-tyrosine phosphatase dephosphorylates PGP to form phosphatidylglycerol (PG). Last, cardiolipin synthase catalyzes the synthesis of cardiolipin by transferring a phosphatidyl group from a second CDP-diacylglycerol to PG. It requires a divalent metal cation cofactor. Newly synthesized cardiolipins undergo remodeling, a process carried out by the enzyme tafazzin. A mutated tafazzin gene disrupts this post-synthetic remodeling and causes Barth syndrome (BTHS), an X-linked human disease (PMID: 16973164). BTHS patients seem to lack acyl specificity and consequently, many potential cardiolipin species can exist (PMID: 16226238).

References
PMID 16678169, PMID 21173190, PMID 22409430, PMID 18238778, PMID 16460752, PMID 24549054, PMID 7772607, PMID 14702039, PMID 17974005